Path2Models BMID000000141054: One carbon pool by folate
Organism: Sulfolobus islandicus (strain M.16.27)
18 reactions and 11 genes.
The model assigns no subsystems; reactions are grouped by the KEGG pathway of their KEGG reaction, so a group may be only a fragment of its pathway. Arrows are two-way because the pipeline did not curate directions.

1. 5,10-methylenetetrahydrofolate,NADPH:dUMP C-methyltransferase (MNXR16754_i), EC 2.1.1.148
   H(+) + (6R)-5,10-methylenetetrahydrofolate + dUMP + NADPH <-> dTMP + NADP(+) + (6S)-5,6,7,8-tetrahydrofolate  (intracellular)
   Genes: thyX or MetaCyc_GH3D_1970_MONOMER

2. 5,10-methylenetetrahydrofolate:NADP+ oxidoreductase (MNXR3642_i), EC 1.5.1.5
   (6R)-5,10-methylenetetrahydrofolate + NADP(+) <-> (6R)-5,10-methenyltetrahydrofolate + NADPH  (intracellular)

3. R04326 (MNXR15637_i), EC 2.1.2.2
   H2O + N(1)-(5-phospho-D-ribosyl)glycinamide(1-) + (6R)-5,10-methenyltetrahydrofolate <-> 2 H(+) + N(2)-formyl-N(1)-(5-phospho-D-ribosyl)glycinamide(2-) + (6S)-5,6,7,8-tetrahydrofolate  (intracellular)
   Genes: purT

4. 10-Formyltetrahydrofolate:5'-phosphoribosylglycinamide formyltransferase (MNXR2551_i), EC 2.1.2.2
   H(+) + N(2)-formyl-N(1)-(5-phospho-D-ribosyl)glycinamide(2-) + (6S)-5,6,7,8-tetrahydrofolate <-> 10-formyltetrahydrofolate(2-) + N(1)-(5-phospho-D-ribosyl)glycinamide(1-)  (intracellular)
   Genes: purT

5. 10-Formyltetrahydrofolate:5'-phosphoribosyl-5-amino-4-imidazolecarboxamide formyltransferase (MNXR588_i), EC 2.1.2.3
   10-formyltetrahydrofolate(2-) + 5-amino-1-(5-phospho-D-ribosyl)imidazole-4-carboxamide(2-) <-> 5-formamido-1-(5-phospho-D-ribosyl)imidazole-4-carboxamide(2-) + (6S)-5,6,7,8-tetrahydrofolate  (intracellular)
   Genes: M1627_RS09915 or M1627_RS09920 or purT

6. 5,10-Methylenetetrahydrofolate:glycine hydroxymethyltransferase (MNXR2619_i), EC 2.1.2.1
   (6R)-5,10-methylenetetrahydrofolate + H2O + glycine <-> L-serine + (6S)-5,6,7,8-tetrahydrofolate  (intracellular)
   Genes: glyA or gcvT or MetaCyc_GH3D_1759_MONOMER

7. S-aminomethyldihydrolipoylprotein:(6S)-tetrahydrofolate aminomethyltransferase (ammonia-forming) (MNXR55550_i), EC 2.1.2.10
   NH4(+) + dihydrolipoylprotein + (6R)-5,10-methylenetetrahydrofolate <-> (6S)-5,6,7,8-tetrahydrofolate + S(8)-aminomethyldihydrolipoylprotein  (intracellular)
   Genes: gcvT or glyA

8. 5-Methyltetrahydrofolate:L-homocysteine S-methyltransferase (MNXR3495_i), EC 2.1.1.13, 2.1.1.14
   L-methionine zwitterion + (6S)-5,6,7,8-tetrahydrofolate <-> homocysteine zwitterion + 5-methyltetrahydrofolate(2-)  (intracellular)
   Genes: M1627_RS09065 or M1627_RS09070

9. Trimethylsulfonium:tetrahydrofolate N-methyltransferase (MNXR15078_i), EC 2.1.1.19
   H(+) + 5-methyltetrahydrofolate(2-) + dimethyl sulfide <-> trimethylsulfonium + (6S)-5,6,7,8-tetrahydrofolate  (intracellular)

10. 5,10-Methylenetetrahydrofolate:D-alanine 2-hydroxymethyltransferase (MNXR14750_i), EC 2.1.2.7
   D-alanine zwitterion + (6R)-5,10-methylenetetrahydrofolate + H2O <-> 2-methylserine zwitterion + (6S)-5,6,7,8-tetrahydrofolate  (intracellular)
   Genes: gcvT or glyA

11. Formate:tetrahydrofolate ligase (ADP-forming) (MNXR2319_i), EC 3.5.4.9, 6.3.4.3
   ATP + formate + (6S)-5,6,7,8-tetrahydrofolate <-> 10-formyltetrahydrofolate(2-) + ADP + phosphate  (intracellular)
   Genes: purT

12. 10-Formyltetrahydrofolate amidohydrolase (MNXR2317_i), EC 3.5.1.10
   H2O + 10-formyltetrahydrofolate(2-) <-> H(+) + formate + (6S)-5,6,7,8-tetrahydrofolate  (intracellular)

13. 5,10-Methenyltetrahydrofolate 5-hydrolase (decyclizing) (MNXR3641_i), EC 3.5.4.9, 6.3.4.3
   H2O + (6R)-5,10-methenyltetrahydrofolate <-> H(+) + 10-formyltetrahydrofolate(2-)  (intracellular)

14. 5-methyltetrahydrofolate:NAD+ oxidoreductase (MNXR3644_i), EC 1.5.1.20
   H(+) + NADH(2-) + (6R)-5,10-methylenetetrahydrofolate <-> 5-methyltetrahydrofolate(2-) + NAD(+)  (intracellular)

15. 5-methyltetrahydrofolate:ferredoxin oxidoreductase (MNXR8683_i), EC 1.5.7.1
   2 H(+) + 2 reduced ferredoxin + (6R)-5,10-methylenetetrahydrofolate <-> 2 oxidized ferredoxin + 5-methyltetrahydrofolate(2-)  (intracellular)

16. 5,10-methylenetetrahydrofolate:NAD+ oxidoreductase (MNXR3643_i), EC 1.5.1.15, 1.5.1.5
   (6R)-5,10-methylenetetrahydrofolate + NAD(+) <-> NADH(2-) + (6R)-5,10-methenyltetrahydrofolate  (intracellular)

17. 5-Formyltetrahydrofolate cyclo-ligase (ADP-forming) (MNXR55443_i), EC 6.3.3.2
   H(+) + ATP + 5-Formyltetrahydrofolate <-> H(+) + (6R)-5,10-methenyltetrahydrofolate + ADP + phosphate  (intracellular)
   Genes: M1627_RS08820

18. S-Aminomethyldihydrolipoylprotein:(6S)-tetrahydrofolate aminomethyltransferase (ammonia-forming) (MNXR55428_i), EC 2.1.2.10
   H2O + (6R)-5,10-methenyltetrahydrofolate <-> H(+) + 5-Formyltetrahydrofolate  (intracellular)
   Genes: gcvT